A KEGG organism pathway
Organism: Bifidobacterium longum subsp. longum JDM301 (Prokaryotes > Bacteria > Actinomycetota > Bifidobacterium)
Projected from a reference pathway through KEGG orthologs, so not all of it need apply to this organism.

Reaction sequence 1 (genes listed for only part of it):
1) Phosphoenolpyruvate + D-Erythrose 4-phosphate => 2-Dehydro-3-deoxy-D-arabino-heptonate 7-phosphate. Phosphoenolpyruvate + D-Erythrose 4-phosphate + H2O <=> 2-Dehydro-3-deoxy-D-arabino-heptonate 7-phosphate + Orthophosphate (R01826, EC 2.5.1.54). Catalysed by 3-deoxy-7-phosphoheptulonate synthase: BLJ_0336, BLJ_0337.
2) 2-Dehydro-3-deoxy-D-arabino-heptonate 7-phosphate => 3-Dehydroquinate. 2-Dehydro-3-deoxy-D-arabino-heptonate 7-phosphate <=> 3-Dehydroquinate + Orthophosphate (R03083, EC 4.2.3.4). Catalysed by shikimate kinase / 3-dehydroquinate synthase: aroB (BLJ_0875).
3) 3-Dehydroquinate <=> 3-Dehydroshikimate. 3-Dehydroquinate <=> 3-Dehydroshikimate + H2O (R03084, EC 4.2.1.10). Catalysed by 3-dehydroquinate dehydratase II: BLJ_0876.
4) 3-Dehydroshikimate <=> Shikimate. Reaction R02413. No gene is listed for this step.
5) Shikimate => Shikimate 3-phosphate. ATP + Shikimate <=> ADP + Shikimate 3-phosphate (R02412, EC 2.7.1.71). Catalysed by shikimate kinase / 3-dehydroquinate synthase: aroB.
6) Shikimate 3-phosphate <=> 5-O-(1-Carboxyvinyl)-3-phosphoshikimate. Phosphoenolpyruvate + Shikimate 3-phosphate <=> Orthophosphate + 5-O-(1-Carboxyvinyl)-3-phosphoshikimate (R03460, EC 2.5.1.19). Catalysed by 3-phosphoshikimate 1-carboxyvinyltransferase: BLJ_0754.
7) 5-O-(1-Carboxyvinyl)-3-phosphoshikimate => Chorismate. 5-O-(1-Carboxyvinyl)-3-phosphoshikimate <=> Chorismate + Orthophosphate (R01714, EC 4.2.3.5). Catalysed by chorismate synthase: BLJ_0874.

Reaction sequence 2:
1) Chorismate <=> Prephenate (R01715, EC 5.4.99.5). Catalysed by chorismate mutase: BLJ_0255; chorismate mutase / prephenate dehydratase: BLJ_1217.
2) Prephenate => Phenylpyruvate. Prephenate <=> Phenylpyruvate + H2O + CO2 (R01373, EC 4.2.1.51). Catalysed by chorismate mutase / prephenate dehydratase: BLJ_1217.
3) Phenylpyruvate <=> L-Phenylalanine. L-Phenylalanine + 2-Oxoglutarate <=> Phenylpyruvate + L-Glutamate (R00694, EC 2.6.1.1, 2.6.1.9). Catalysed by aspartate aminotransferase: BLJ_1824; histidinol-phosphate aminotransferase: BLJ_1329; aspartate aminotransferase: BLJ_0962.

Reaction sequence 3:
1) Chorismate <=> Prephenate. Reaction R01715 (BLJ_0255, BLJ_1217), as in step 1 of reaction sequence 2.
2) Prephenate <=> 3-(4-Hydroxyphenyl)pyruvate. Prephenate + NAD+ <=> 3-(4-Hydroxyphenyl)pyruvate + CO2 + NADH + H+ (R01728, EC 1.3.1.12). Catalysed by prephenate dehydrogenase: BLJ_1216.
3) 3-(4-Hydroxyphenyl)pyruvate <=> L-Tyrosine. L-Tyrosine + 2-Oxoglutarate <=> 3-(4-Hydroxyphenyl)pyruvate + L-Glutamate (R00734, EC 2.6.1.1, 2.6.1.9). Catalysed by aspartate aminotransferase: BLJ_1824; histidinol-phosphate aminotransferase: BLJ_1329; aspartate aminotransferase: BLJ_0962.

Further reactions:
- Chorismate => Anthranilate. Chorismate + Ammonia <=> Anthranilate + Pyruvate + H2O (R00985, EC 4.1.3.27). Catalysed by anthranilate synthase component I: BLJ_1094.
- Chorismate => Anthranilate. Chorismate + L-Glutamine <=> Anthranilate + Pyruvate + L-Glutamate (R00986, EC 4.1.3.27). Catalysed by anthranilate synthase component I: BLJ_1094.
- Anthranilate <=> N-(5-Phospho-D-ribosyl)anthranilate. N-(5-Phospho-D-ribosyl)anthranilate + Diphosphate <=> Anthranilate + 5-Phospho-alpha-D-ribose 1-diphosphate (R01073, EC 2.4.2.18). Catalysed by anthranilate phosphoribosyltransferase: trpD (BLJ_1180).
- N-(5-Phospho-D-ribosyl)anthranilate <=> 1-(2-Carboxyphenylamino)-1-deoxy-D-ribulose 5-phosphate (R03509, EC 5.3.1.24). Catalysed by phosphoribosyl isomerase A: BLJ_1325.
- Indoleglycerol phosphate <=> L-Tryptophan. L-Serine + Indoleglycerol phosphate <=> L-Tryptophan + D-Glyceraldehyde 3-phosphate + H2O (R02722, EC 4.2.1.20). Catalysed by tryptophan synthase alpha chain: trpA (BLJ_1014); tryptophan synthase beta chain: BLJ_1013.
- L-Arogenate => L-Phenylalanine. L-Arogenate <=> L-Phenylalanine + H2O + CO2 (R00691, EC 4.2.1.51). Catalysed by chorismate mutase / prephenate dehydratase: BLJ_1217.
- Indoleglycerol phosphate <=> Indole. Indoleglycerol phosphate <=> Indole + D-Glyceraldehyde 3-phosphate (R02340, EC 4.2.1.20). Catalysed by tryptophan synthase alpha chain: trpA; tryptophan synthase beta chain: BLJ_1013.
- Indole => L-Tryptophan. L-Serine + Indole <=> L-Tryptophan + H2O (R00674, EC 4.2.1.20). Catalysed by tryptophan synthase alpha chain: trpA; tryptophan synthase beta chain: BLJ_1013.

This pathway is Phenylalanine, tyrosine and tryptophan biosynthesis - Bifidobacterium longum subsp. longum JDM301.
KEGG pathway bll00400
Class: Metabolism > Amino acid metabolism
